Pathway: Microbial metabolism in diverse environments - Chlamydia trachomatis RC-L2(s)/46
KEGG pathway ctry01120
Organism: Chlamydia trachomatis RC-L2(s)/46 (Prokaryotes > Bacteria > Chlamydiota > Chlamydia)
Derived from the reference map by orthology, which does not show that the pathway is active here.
Class: Pathway map

[Pentose phosphate pathway (Pentose phosphate cycle) (module M00004, complete in this genome)]
Step 1: beta-D-Glucose 6-phosphate <=> D-Glucono-1,5-lactone 6-phosphate. beta-D-Glucose 6-phosphate + NADP+ <=> D-Glucono-1,5-lactone 6-phosphate + NADPH + H+ (R02736, EC 1.1.1.363, 1.1.1.49). Catalysed by glucose-6-phosphate 1-dehydrogenase: CTRC46_00960. Alternatively: beta-D-Glucose 6-phosphate + NAD+ <=> D-Glucono-1,5-lactone 6-phosphate + NADH + H+ (R10907, EC 1.1.1.363). Catalysed by glucose-6-phosphate 1-dehydrogenase: CTRC46_00960.
Step 2: D-Glucono-1,5-lactone 6-phosphate <=> 6-Phospho-D-gluconate. D-Glucono-1,5-lactone 6-phosphate + H2O <=> 6-Phospho-D-gluconate (R02035, EC 3.1.1.31). Catalysed by 6-phosphogluconolactonase: CTRC46_00965.
Step 3: 6-Phospho-D-gluconate <=> D-Ribulose 5-phosphate. 6-Phospho-D-gluconate + NADP+ <=> D-Ribulose 5-phosphate + CO2 + NADPH + H+ (R01528, EC 1.1.1.44). Catalysed by 6-phosphogluconate dehydrogenase: CTRC46_00335. Alternatively: 6-Phospho-D-gluconate + NAD+ <=> D-Ribulose 5-phosphate + CO2 + NADH + H+ (R10221, EC 1.1.1.343). Catalysed by 6-phosphogluconate dehydrogenase: CTRC46_00335.
Step 4: D-Ribulose 5-phosphate <=> D-Xylulose 5-phosphate (R01529, EC 5.1.3.1). Catalysed by ribulose-phosphate 3-epimerase: CTRC46_00635.
Step 5: From the product of step 3: D-Ribulose 5-phosphate <=> D-Ribose 5-phosphate. D-Ribose 5-phosphate <=> D-Ribulose 5-phosphate (R01056, EC 5.3.1.6). Catalysed by ribose 5-phosphate isomerase A: CTRC46_01100.
Step 6: D-Ribose 5-phosphate + D-Xylulose 5-phosphate <=> Sedoheptulose 7-phosphate + D-Glyceraldehyde 3-phosphate. Sedoheptulose 7-phosphate + D-Glyceraldehyde 3-phosphate <=> D-Ribose 5-phosphate + D-Xylulose 5-phosphate (R01641, EC 2.2.1.1). Catalysed by transketolase: CTRC46_03985.
Step 7: Sedoheptulose 7-phosphate + D-Glyceraldehyde 3-phosphate <=> D-Erythrose 4-phosphate + D-Fructose 6-phosphate (R08575, EC 2.2.1.2). Catalysed by transaldolase: CTRC46_01605.
Step 8: D-Erythrose 4-phosphate + D-Xylulose 5-phosphate <=> D-Fructose 6-phosphate + D-Glyceraldehyde 3-phosphate. D-Fructose 6-phosphate + D-Glyceraldehyde 3-phosphate <=> D-Erythrose 4-phosphate + D-Xylulose 5-phosphate (R01067, EC 2.2.1.1). Catalysed by transketolase: CTRC46_03985.
Step 9: D-Fructose 6-phosphate <=> alpha-D-Glucose 6-phosphate. alpha-D-Glucose 6-phosphate <=> D-Fructose 6-phosphate (R13199, EC 5.3.1.9). Catalysed by glucose-6-phosphate isomerase: pgi (CTRC46_01975).
Step 10: alpha-D-Glucose 6-phosphate <=> beta-D-Glucose 6-phosphate (R02739, EC 5.3.1.9). Catalysed by glucose-6-phosphate isomerase: pgi.

[Reductive pentose phosphate cycle (Calvin cycle) (module M00165, partly present)]
Step 1: CO2 + D-Ribulose 1,5-bisphosphate <=> 3-Phospho-D-glycerate. Reaction R00024. No gene is listed for this step.
Step 2: 3-Phospho-D-glycerate <=> 3-Phospho-D-glyceroyl phosphate. ATP + 3-Phospho-D-glycerate <=> ADP + 3-Phospho-D-glyceroyl phosphate (R01512, EC 2.7.2.3). Catalysed by phosphoglycerate kinase: pgk (CTRC46_03670).
Step 3: 3-Phospho-D-glyceroyl phosphate <=> D-Glyceraldehyde 3-phosphate. D-Glyceraldehyde 3-phosphate + Orthophosphate + NAD+ <=> 3-Phospho-D-glyceroyl phosphate + NADH + H+ (R01061, EC 1.2.1.12). Catalysed by glyceraldehyde 3-phosphate dehydrogenase (phosphorylating): CTRC46_02675.
Step 4: D-Glyceraldehyde 3-phosphate <=> Glycerone phosphate (R01015, EC 5.3.1.1). Catalysed by triosephosphate isomerase (TIM): tpiA (CTRC46_01700).
Step 5: D-Glyceraldehyde 3-phosphate + Glycerone phosphate <=> D-Fructose 1,6-bisphosphate. D-Fructose 1,6-bisphosphate <=> Glycerone phosphate + D-Glyceraldehyde 3-phosphate (R01068, EC 4.1.2.13). Catalysed by fructose-bisphosphate aldolase, class I: CTRC46_01110.
Step 6: D-Fructose 1,6-bisphosphate <=> D-Fructose 6-phosphate. Reaction R00762. No gene is listed for this step.
Step 7: D-Fructose 6-phosphate + D-Glyceraldehyde 3-phosphate <=> D-Erythrose 4-phosphate + D-Xylulose 5-phosphate. Reaction R01067 (CTRC46_03985), as in step 8 of module M00004.
Step 8: D-Erythrose 4-phosphate + Glycerone phosphate <=> Sedoheptulose 1,7-bisphosphate. Sedoheptulose 1,7-bisphosphate <=> Glycerone phosphate + D-Erythrose 4-phosphate (R01829, EC 4.1.2.13). Catalysed by fructose-bisphosphate aldolase, class I: CTRC46_01110.
Step 9: From the product of step 7: D-Erythrose 4-phosphate + D-Fructose 6-phosphate <=> Sedoheptulose 7-phosphate + D-Glyceraldehyde 3-phosphate. Reaction R08575 (CTRC46_01605), as in step 7 of module M00004.
Step 10: From the product of step 8: Sedoheptulose 1,7-bisphosphate <=> Sedoheptulose 7-phosphate. Reaction R01845. No gene is listed for this step.
Step 11: Sedoheptulose 7-phosphate + D-Glyceraldehyde 3-phosphate <=> D-Ribose 5-phosphate + D-Xylulose 5-phosphate. Reaction R01641 (CTRC46_03985), as in step 6 of module M00004.
Step 12: D-Ribose 5-phosphate <=> D-Ribulose 5-phosphate. Reaction R01056 (CTRC46_01100), as in step 5 of module M00004.
Step 13: From the product of step 11: D-Xylulose 5-phosphate <=> D-Ribulose 5-phosphate. Reaction R01529 (CTRC46_00635), as in step 4 of module M00004.
Step 14: D-Ribulose 5-phosphate <=> D-Ribulose 1,5-bisphosphate. Reaction R01523. No gene is listed for this step.

[Further reactions]
  Acetyl-CoA <=> Malonyl-CoA. ATP + Acetyl-CoA + HCO3- <=> ADP + Orthophosphate + Malonyl-CoA (R00742, EC 6.4.1.2). Catalysed by acetyl-CoA carboxylase, biotin carboxylase subunit: CTRC46_00650; acetyl-CoA carboxylase carboxyl transferase subunit alpha: CTRC46_01365; acetyl-CoA carboxylase carboxyl transferase subunit beta: CTRC46_01510; acetyl-CoA carboxylase biotin carboxyl carrier protein: CTRC46_00645.
  Succinate <=> Fumarate. Quinone + Succinate <=> Hydroquinone + Fumarate (R02164, EC 1.3.5.1). Catalysed by succinate dehydrogenase flavoprotein subunit: sdhA (CTRC46_03115); succinate dehydrogenase iron-sulfur subunit: sdhB (CTRC46_03110); succinate dehydrogenase cytochrome b subunit: CTRC46_03120.
  Oxaloacetate <=> (S)-Malate. (S)-Malate + NAD+ <=> Oxaloacetate + NADH + H+ (R00342, EC 1.1.1.37). Catalysed by malate dehydrogenase: CTRC46_01965.
  Succinate <=> Succinyl-CoA. ATP + Succinate + CoA <=> ADP + Orthophosphate + Succinyl-CoA (R00405, EC 6.2.1.5). Catalysed by succinyl-CoA synthetase alpha subunit: CTRC46_04395; succinyl-CoA synthetase beta subunit: sucC (CTRC46_04390).
  Glycine <=> L-Serine. 5,10-Methylenetetrahydrofolate + Glycine + H2O <=> Tetrahydrofolate + L-Serine (R00945, EC 2.1.2.1). Catalysed by glycine hydroxymethyltransferase: CTRC46_02260.
  2-Phospho-D-glycerate <=> Phosphoenolpyruvate. 2-Phospho-D-glycerate <=> Phosphoenolpyruvate + H2O (R00658, EC 4.2.1.11). Catalysed by enolase 1/2/3: eno (CTRC46_03090).
  10-Formyltetrahydrofolate <=> 5,10-Methenyltetrahydrofolate. 5,10-Methenyltetrahydrofolate + H2O <=> 10-Formyltetrahydrofolate + H+ (R01655, EC 3.5.4.9). Catalysed by methylenetetrahydrofolate dehydrogenase (NADP+) / methenyltetrahydrofolate cyclohydrolase: CTRC46_00415.
  5,10-Methenyltetrahydrofolate <=> 5,10-Methylenetetrahydrofolate. 5,10-Methylenetetrahydrofolate + NADP+ <=> 5,10-Methenyltetrahydrofolate + NADPH (R01220, EC 1.5.1.5). Catalysed by methylenetetrahydrofolate dehydrogenase (NADP+) / methenyltetrahydrofolate cyclohydrolase: CTRC46_00415.
  (2R)-3-Sulfolactate <=> 3-Sulfopyruvate. (2R)-3-Sulfolactate + NAD+ <=> 3-Sulfopyruvate + NADH + H+ (R07136, EC 1.1.1.37). Catalysed by malate dehydrogenase: CTRC46_01965.
  L-Aspartate <=> 4-Phospho-L-aspartate. ATP + L-Aspartate <=> ADP + 4-Phospho-L-aspartate (R00480, EC 2.7.2.4). Catalysed by aspartate kinase: CTRC46_01895.
  4-Phospho-L-aspartate <=> L-Aspartate 4-semialdehyde. L-Aspartate 4-semialdehyde + Orthophosphate + NADP+ <=> 4-Phospho-L-aspartate + NADPH + H+ (R02291, EC 1.2.1.11). Catalysed by aspartate-semialdehyde dehydrogenase: CTRC46_01900.
  D-Fructose 6-phosphate <=> D-Fructose 1,6-bisphosphate. ATP + D-Fructose 6-phosphate <=> ADP + D-Fructose 1,6-bisphosphate (R00756, EC 2.7.1.11). Catalysed by 6-phosphofructokinase 1: CTRC46_01060.
  Sulfite <=> Hydrogen sulfide. Hydrogen sulfide + 3 NADP+ + 3 H2O <=> Sulfite + 3 NADPH + 3 H+ (R00858, EC 1.8.1.2). Catalysed by sulfite reductase (NADPH) flavoprotein alpha-component: CTRC46_02280.
  Pyruvate <=> Phosphoenolpyruvate. ATP + Pyruvate <=> ADP + Phosphoenolpyruvate (R00200, EC 2.7.1.40). Catalysed by pyruvate kinase: CTRC46_01725.
  Pyruvate <=> Acetyl-CoA. Pyruvate + CoA + NAD+ <=> Acetyl-CoA + CO2 + NADH + H+ (R00209, EC 1.2.1.104). Catalysed by pyruvate dehydrogenase E1 component subunit alpha: CTRC46_01265; pyruvate dehydrogenase E1 component subunit beta: CTRC46_01270; dihydrolipoyl dehydrogenase: CTRC46_02935; pyruvate dehydrogenase E2 component (dihydrolipoyllysine-residue acetyltransferase): CTRC46_01275.
  Oxaloacetate <=> Phosphoenolpyruvate. GTP + Oxaloacetate <=> GDP + Phosphoenolpyruvate + CO2 (R00431, EC 4.1.1.32). Catalysed by phosphoenolpyruvate carboxykinase (GTP): CTRC46_03760.
  Oxaloacetate <=> Phosphoenolpyruvate. ITP + Oxaloacetate <=> IDP + Phosphoenolpyruvate + CO2 (R00726, EC 4.1.1.32). Catalysed by phosphoenolpyruvate carboxykinase (GTP): CTRC46_03760.
  2-Oxoglutarate <=> Succinyl-CoA. 2-Oxoglutarate + CoA + NAD+ <=> Succinyl-CoA + CO2 + NADH + H+ (R08549, EC 1.2.1.105). Catalysed by 2-oxoglutarate dehydrogenase E1 component: sucA (CTRC46_00290); dihydrolipoyl dehydrogenase: CTRC46_02935; 2-oxoglutarate dehydrogenase E2 component (dihydrolipoamide succinyltransferase): CTRC46_00295, CTRC46_02090.
  L-Glutamate <=> L-Glutamyl-tRNA(Glu). tRNA(Glu) + L-Glutamate + ATP <=> L-Glutamyl-tRNA(Glu) + Diphosphate + AMP (R05578, EC 6.1.1.17). Catalysed by glutamyl-tRNA synthetase: gltX (CTRC46_02335).
  L-Glutamyl-tRNA(Glu) <=> (S)-4-Amino-5-oxopentanoate. L-Glutamyl-tRNA(Glu) + NADPH + H+ <=> (S)-4-Amino-5-oxopentanoate + tRNA(Glu) + NADP+ (R04109, EC 1.2.1.70). Catalysed by glutamyl-tRNA reductase: hemA (CTRC46_03505).
  (S)-4-Amino-5-oxopentanoate <=> 5-Aminolevulinate. 5-Aminolevulinate <=> (S)-4-Amino-5-oxopentanoate (R02272, EC 5.4.3.8). Catalysed by glutamate-1-semialdehyde 2,1-aminomutase: CTRC46_01085.
  5-Aminolevulinate <=> Porphobilinogen. 2 5-Aminolevulinate <=> Porphobilinogen + 2 H2O (R00036, EC 4.2.1.24). Catalysed by porphobilinogen synthase: CTRC46_03340.
  Porphobilinogen <=> Hydroxymethylbilane. 4 Porphobilinogen + H2O <=> Hydroxymethylbilane + 4 Ammonia (R00084, EC 2.5.1.61). Catalysed by hydroxymethylbilane synthase: CTRC46_01540.
  Hydroxymethylbilane <=> Uroporphyrinogen III. Hydroxymethylbilane <=> Uroporphyrinogen III + H2O (R03165, EC 4.2.1.75). Catalysed by uroporphyrinogen-III synthase: hemD (CTRC46_02270).
  D-Fructose 6-phosphate <=> D-Fructose 1,6-bisphosphate. Diphosphate + D-Fructose 6-phosphate <=> Orthophosphate + D-Fructose 1,6-bisphosphate (R00764, EC 2.7.1.90). Catalysed by diphosphate-dependent phosphofructokinase: CTRC46_01070.
  L-Serine <=> 5,10-Methylenetetrahydromethanopterin. L-Serine + 5,6,7,8-Tetrahydromethanopterin <=> 5,10-Methylenetetrahydromethanopterin + Glycine + H2O (R09099, EC 2.1.2.1). Catalysed by glycine hydroxymethyltransferase: CTRC46_02260.
  2-Phospho-D-glycerate <=> 3-Phospho-D-glycerate (R01518, EC 5.4.2.11). Catalysed by 2,3-bisphosphoglycerate-dependent phosphoglycerate mutase: CTRC46_03830.
  alpha-D-Glucose 6-phosphate <=> beta-D-Fructose 6-phosphate (R02740, EC 5.3.1.9). Catalysed by glucose-6-phosphate isomerase: pgi.
  4-Hydroxybenzoate <=> Phenol. 4-Hydroxybenzoate <=> Phenol + CO2 (R01238, EC 4.1.1.61). Catalysed by flavin prenyltransferase: CTRC46_01135; 4-hydroxybenzoate decarboxylase subunit C: CTRC46_00445.
  L-Aspartate 4-semialdehyde <=> (2S,4S)-4-Hydroxy-2,3,4,5-tetrahydrodipicolinate. L-Aspartate 4-semialdehyde + Pyruvate <=> (2S,4S)-4-Hydroxy-2,3,4,5-tetrahydrodipicolinate + H2O (R10147, EC 4.3.3.7). Catalysed by 4-hydroxy-tetrahydrodipicolinate synthase: CTRC46_01890.
  3'-Phosphoadenylyl sulfate <=> Adenylyl sulfate. 3'-Phosphoadenylyl sulfate + H2O <=> Adenylyl sulfate + Orthophosphate (R00508, EC 3.1.3.7). Catalysed by 3'(2'), 5'-bisphosphate nucleotidase: CTRC46_04115.
  D-Fructose 1-phosphate <=> Glycerone phosphate. D-Fructose 1-phosphate <=> Glycerone phosphate + D-Glyceraldehyde (R02568, EC 4.1.2.13). Catalysed by fructose-bisphosphate aldolase, class I: CTRC46_01110.
  LL-2,6-Diaminoheptanedioate <=> meso-2,6-Diaminoheptanedioate (R02735, EC 5.1.1.7). Catalysed by diaminopimelate epimerase: dapF (CTRC46_02250).
  2,3,4,5-Tetrahydrodipicolinate <=> (2S,4S)-4-Hydroxy-2,3,4,5-tetrahydrodipicolinate. 2,3,4,5-Tetrahydrodipicolinate + NAD+ + H2O <=> (2S,4S)-4-Hydroxy-2,3,4,5-tetrahydrodipicolinate + NADH + H+ (R04198, EC 1.17.1.8). Catalysed by 4-hydroxy-tetrahydrodipicolinate reductase: CTRC46_01905.
  2,3,4,5-Tetrahydrodipicolinate <=> (2S,4S)-4-Hydroxy-2,3,4,5-tetrahydrodipicolinate. 2,3,4,5-Tetrahydrodipicolinate + NADP+ + H2O <=> (2S,4S)-4-Hydroxy-2,3,4,5-tetrahydrodipicolinate + NADPH + H+ (R04199, EC 1.17.1.8). Catalysed by 4-hydroxy-tetrahydrodipicolinate reductase: CTRC46_01905.

[Modules complete in this genome]
  Pentose phosphate pathway (Pentose phosphate cycle) (M00004)
  Pentose phosphate pathway, oxidative phase, glucose-6P => ribulose-5P (M00006)
  Pentose phosphate pathway, non-oxidative phase, fructose-6P => ribose-5P (M00007)
